Organism: Homo sapiens
Category: Metabolic

Summary
A triglyceride (TG, triacylglycerol, TAG, or triacylglyceride) is an ester derived from glycerol and three fatty acids. Triglycerides are the main constituents of body fat in humans and other animals, as well as vegetable fat. They are also present in the blood to enable the bidirectional transference of adipose fat and blood glucose from the liver, and are a major component of human skin oils. (Wikipedia) De novo biosynthesis of triglycerides is also known as the phosphatidic acid pathway, and it is mainly associated with the liver and adipose tissue. All membrane-localized enzymes are coloured dark green in the image. First, dihydroxyacetone phosphate (or glycerone phosphate) from glycolysis is used by the cytosolic enzyme glycerol-3-phosphate dehydrogenase [NAD(+)] to synthesize sn-glycerol 3-phosphate. Second, the mitochondrial outer membrane enzyme glycerol-3-phosphate acyltransferase esterifies an acyl-group to the sn-1 position of sn-glycerol 3-phosphate to form 1-acyl-sn-glycerol 3-phosphate (lysophosphatidic acid or LPA). The next three steps are localized to the endoplasmic reticulum membrane. The enzyme 1-acyl-sn-glycerol-3-phosphate acyltransferase converts LPA into phosphatidic acid (1,2-diacyl-sn-glycerol 3-phosphate) by esterifying an acyl-group to the sn-2 position of the glycerol backbone. Next, magnesium-dependent phosphatidate phosphatase catalyzes the conversion of phosphatidic acid into diacylglycerol. Last, the enzyme diacylglycerol O-acyltransferase synthesizes triacylglycerol from diacylglycerol and a fatty acyl-CoA.

Proteins
Glycerol-3-phosphate acyltransferase 1, mitochondrial (GPAM, Q9HCL2); Glycerol-3-phosphate dehydrogenase [NAD(+)], cytoplasmic (GPD1, P21695); 1-acyl-sn-glycerol-3-phosphate acyltransferase alpha (AGPAT1, Q99943); Diacylglycerol O-acyltransferase 1 (DGAT1, O75907); Phosphatidate phosphatase LPIN1 (LPIN1, Q14693)

Metabolites
Coenzyme A; DG(22:1(13Z)/22:0/0:0); Dihydroxyacetone phosphate; Docosanoyl-CoA; Eicosatetraenoyl-CoA; Erucoyl-CoA; Glycerol 3-phosphate; Hydrogen Ion; LPA(22:1(13Z)/0:0); NAD; NADH; PA(22:1(13Z)/22:0); Phosphate; TG(22:1(13Z)/22:0/20:4(8Z,11Z,14Z,17Z)); Water

Reactions and transport
1. NADH + Dihydroxyacetone phosphate + Hydrogen Ion => NAD + Glycerol 3-phosphate; catalyst: Glycerol-3-phosphate dehydrogenase [NAD(+)], cytoplasmic (GPD1)
2. Glycerol 3-phosphate + Erucoyl-CoA => Coenzyme A + LPA(22:1(13Z)/0:0); catalyst: Glycerol-3-phosphate acyltransferase 1, mitochondrial (GPAM)
3. LPA(22:1(13Z)/0:0) + Docosanoyl-CoA => Coenzyme A + PA(22:1(13Z)/22:0); catalyst: 1-acyl-sn-glycerol-3-phosphate acyltransferase alpha (AGPAT1)
4. Water + PA(22:1(13Z)/22:0) => DG(22:1(13Z)/22:0/0:0) + Phosphate; catalyst: Phosphatidate phosphatase LPIN1 (LPIN1)
5. DG(22:1(13Z)/22:0/0:0) + Eicosatetraenoyl-CoA => Coenzyme A + TG(22:1(13Z)/22:0/20:4(8Z,11Z,14Z,17Z)); catalyst: Diacylglycerol O-acyltransferase 1 (DGAT1)

Linked pathways
Glycolysis via Dihydroxyacetone phosphate

References
PMID 18238778, PMID 21873652, PMID 16214399, PMID 8944226, PMID 24549054, PMID 7772607, PMID 14702039, PMID 17974005

Pathway: De Novo Triacylglycerol Biosynthesis TG(22:1(13Z)/22:0/20:4(8Z,11Z,14Z,17Z)) (SMP0023479, PW024354)